ethanolamine utilization in an organism or community that the file does not name
Subsystem of SGB_021 (petemeng/metagenomics-best-practices), a genome-scale metabolic model of an organism or community that the file does not name. It holds 23 reactions and 5 genes.

1. ATP:acetate phosphotransferase (rxn00225_c0), EC 2.7.2.1
   ATP + Acetate <-> ADP + Acetylphosphate  (cytosol)
   Genes: SGB_021__k141_1773_8 or SGB_021__k141_53581_1
   KEGG R00315; MetaNetX MNXR95269

2. acetyl-CoA:phosphate acetyltransferase (rxn00173_c0), EC 2.3.1.8
   Phosphate + Acetyl-CoA <-> CoA + Acetylphosphate  (cytosol)
   Genes: SGB_021__k141_1773_7
   KEGG R00230; MetaNetX MNXR103319

3. Ethanol:NAD+ oxidoreductase (rxn00543_c0), EC 1.1.1.1
   NAD + Ethanol <-> H+ + NADH + Acetaldehyde  (cytosol)
   Genes: SGB_021__k141_46679_16
   KEGG R00754; MetaNetX MNXR95725

4. acetaldehyde:NAD+ oxidoreductase (CoA-acetylating) (rxn00171_c0), EC 1.2.1.10
   NAD + CoA + Acetaldehyde <-> H+ + NADH + Acetyl-CoA  (cytosol)
   Genes: SGB_021__k141_22354_7
   KEGG R00228; MetaNetX MNXR95210

5. Glycerol:NAD+ oxidoreductase (rxn00763_c0), EC 1.1.1.1
   NAD + Glycerol <-> H+ + NADH + D-Glyceraldehyde  (cytosol)
   Genes: SGB_021__k141_46679_16
   KEGG R01036; MetaNetX MNXR95709

6. butanal:NAD+ oxidoreductase (CoA-acylating) (rxn00869_c0), EC 1.2.1.10
   NAD + CoA + Butanal <-> H+ + NADH + Butyryl-CoA  (cytosol)
   Genes: SGB_021__k141_22354_7
   KEGG R01172; MetaNetX MNXR96320

7. ATP:propanoate phosphotransferase (rxn00985_c0), EC 2.7.2.15, 2.7.2.1
   ATP + Propionate <-> ADP + Propionyl phosphate  (cytosol)
   Genes: SGB_021__k141_1773_8 or SGB_021__k141_53581_1
   KEGG R01353; MetaNetX MNXR106946

8. Retinol:NAD+ oxidoreductase (rxn01530_c0), EC 1.1.1.1
   NAD + Retinol <-> H+ + NADH + Retinal  (cytosol)
   Genes: SGB_021__k141_46679_16
   KEGG R02124; MetaNetX MNXR103439

9. (R)-Mevalonate:NAD+ oxidoreductase (rxn01608_c0), EC 1.1.1.1
   NADH + Mevaldate -> NAD + Mevalonic acid  (cytosol)
   Genes: SGB_021__k141_46679_16
   KEGG R02246; MetaNetX MNXR107403

10. Propane-1,3-diol:NAD+ 1-oxidoreductase (rxn01710_c0), EC 1.1.1.1
   H+ + NADH + Propanal <-> NAD + Optal  (cytosol)
   Genes: SGB_021__k141_46679_16
   KEGG R02377; MetaNetX MNXR95727

11. Phenylethylalcohol:NAD+ oxidoreductase (rxn01902_c0), EC 1.1.1.1
   NAD + 2-phenylethanol <-> H+ + NADH + alpha-Tolualdehyde  (cytosol)
   Genes: SGB_021__k141_46679_16
   KEGG R02611; MetaNetX MNXR95722

12. 4-Hydroxyphenylethanol:NAD+ oxidoreductase (rxn02996_c0), EC 1.1.1.1
   NAD + Tyrosol <-> H+ + NADH + 4-Hydroxyphenylacetaldehyde  (cytosol)
   Genes: SGB_021__k141_46679_16
   KEGG R04304; MetaNetX MNXR108795

13. rxn03282 (rxn03282_c0), EC 1.1.1.1
   NAD + 5beta-Cholestane-3alpha,7alpha,26-triol <-> H+ + NADH + 3alpha,7alpha-Dihydroxy-5beta-cholestan-26-al  (cytosol)
   Genes: SGB_021__k141_46679_16
   KEGG R04805; MetaNetX MNXR109129

14. 3,4-Dihydroxyphenylethyleneglycol:NAD+ oxidoreductase (rxn03333_c0), EC 1.1.1.1
   NAD + 3,4-Dihydroxyphenylethyleneglycol <-> H+ + NADH + 3,4-Dihydroxymandelaldehyde  (cytosol)
   Genes: SGB_021__k141_46679_16
   KEGG R04880; MetaNetX MNXR94833

15. 3-Methylbutanol:NAD(P) oxidoreductase (rxn03955_c0), EC 1.1.1.1
   NAD + Isoamyl alcohol <-> H+ + NADH + 3-Methylbutanal  (cytosol)
   Genes: SGB_021__k141_46679_16
   MetaNetX MNXR95720

16. 1-hydroxymethylnaphthalene:NAD+ oxidoreductase (rxn04726_c0), EC 1.1.1.1
   NAD + 1-Naphthalenemethanol <-> H+ + NADH + 1-Naphthaldehyde  (cytosol)
   Genes: SGB_021__k141_46679_16
   KEGG R06917; MetaNetX MNXR110642

17. (2-naphthyl)methanol:NAD+ oxidoreductase (rxn04736_c0), EC 1.1.1.1
   NAD + (2-Naphthyl)methanol <-> H+ + NADH + 2-Naphthaldehyde  (cytosol)
   Genes: SGB_021__k141_46679_16
   KEGG R06927; MetaNetX MNXR110652

18. Trichloroethanol:NAD+ oxidoreductase (rxn04908_c0), EC 1.1.1.1
   H+ + NADH + Chloral hydrate -> H2O + NAD + Trichloroethanol  (cytosol)
   Genes: SGB_021__k141_46679_16
   KEGG R07105; MetaNetX MNXR110813

19. alcophosphamide:NAD+ oxidoreductase (rxn11809_c0), EC 1.1.1.1
   H+ + NADH + Aldophosphamide <-> NAD + Alcophosphamide  (cytosol)
   Genes: SGB_021__k141_46679_16
   KEGG R08281; MetaNetX MNXR111836

20. 2-phenyl-1,3-propanediol monocarbamate:NAD+ oxidoreductase (rxn11834_c0), EC 1.1.1.1
   NAD + 2-Phenyl-1,3-propanediol monocarbamate <-> H+ + NADH + 3-Carbamoyl-2-phenylpropionaldehyde  (cytosol)
   Genes: SGB_021__k141_46679_16
   KEGG R08306; MetaNetX MNXR111858

21. 4-hydroxy-5-phenyltetrahydro-1,3-oxazin-2-one:NAD+ oxidoreductase (rxn11838_c0), EC 1.1.1.1
   NAD + 4-Hydroxy-5-phenyltetrahydro-1,3-oxazin-2-one <-> H+ + NADH + 5-Phenyl-1,3-oxazinane-2,4-dione  (cytosol)
   Genes: SGB_021__k141_46679_16
   KEGG R08310; MetaNetX MNXR111862

22. trans-3-Chloro-2-propene-1-ol:NAD+ oxidoreductase (rxn14054_c0), EC 1.1.1.1
   NAD + trans-3-Chloro-2-propene-1-ol <-> H+ + NADH + 3-Chloroallyl aldehyde  (cytosol)
   Genes: SGB_021__k141_46679_16
   KEGG R05233; MetaNetX MNXR109409

23. cis-3-Chloro-2-propene-1-ol:NAD+ oxidoreductase (rxn14089_c0), EC 1.1.1.1
   NAD + cis-3-Chloro-2-propene-1-ol <-> H+ + NADH + cis-3-Chloroallyl aldehyde  (cytosol)
   Genes: SGB_021__k141_46679_16
   KEGG R05234; MetaNetX MNXR109410